One subsystem of Eubacterium rectale (franciscozorrilla/Chalmers-iGEM2018), a genome-scale metabolic model of an organism or community that the file does not name: 13 reactions.

reaction | equation | compartment | EC | gene rule | PMID
GTP:pyruvate 2-O-phosphotransferase | GTP + Pyruvate <=> GDP + Phosphoenolpyruvate | c_ere | 2.7.1.40 | - | -
ADPribose diphosphatase | ADPribose + H2O => AMP + 2 H+ + alpha-D-Ribose 5-phosphate | c_ere | 3.6.1.13 | - | -
deoxyguanylate kinase (dGMP:ATP) | ADP + dGDP <=> ATP + dGMP | c_ere | 2.7.4.8 | - | -
phosphopentomutase 2 (deoxyribose) | 2-Deoxy-D-ribose 1-phosphate <=> 2-Deoxy-D-ribose 5-phosphate | c_ere | 5.4.2.7 | - | -
phosphoribosylformylglycinamidine synthase | ATP + N2-Formyl-N1-(5-phospho-D-ribosyl)glycinamide + L-Glutamine + H2O => ADP + 2-(Formamido)-N1-(5-phospho-D-ribosyl)acetamidine + L-Glutamate + H+ + Phosphate | c_ere | 6.3.5.3 | - | -
phosphoribosylaminoimidazole synthase | ATP + 2-(Formamido)-N1-(5-phospho-D-ribosyl)acetamidine => ADP + 5-amino-1-(5-phospho-D-ribosyl)imidazole + 2 H+ + Phosphate | c_ere | 6.3.3.1 | - | -
5-amino-1-(5-phospho-D-ribosyl)imidazole:carbon-dioxide ligase (ADP-forming) | 5-amino-1-(5-phospho-D-ribosyl)imidazole + ATP + CO2 + H2O => 5-phosphoribosyl-5-carboxyaminoimidazole + ADP + Phosphate | c_ere | 6.3.4.18 | - | -
IMP 1,2-hydrolase (decyclizing) | 5-Amino-1-(5-Phospho-D-ribosyl)imidazole-4-carboxamide <=> H2O + IMP | c_ere | 3.5.4.10 | - | -
ATP phosphohydrolase | ATP + H2O => ADP + Phosphate | c_ere | 3.6.1.3, 3.6.1.5, 3.6.1.8, 3.6.1.15 | - | -
ADP-ribose ribophosphohydrolase | ADPribose + H2O => AMP + alpha-D-Ribose 5-phosphate | c_ere | 3.6.1.13, 3.6.1.21 | - | -
purine-nucleoside:phosphate ribosyltransferase | Phosphate + N-D-Ribosylpurine <=> alpha-D-Ribose 1-phosphate + Purine | c_ere | 2.4.2.1 | - | -
phosphoribosylaminoimidazolecarboxamide formyltransferase | 10-Formyltetrahydrofolate + 5-Amino-1-(5-Phospho-D-ribosyl)imidazole-4-carboxamide => 5-Formamido-1-(5-phospho-D-ribosyl)imidazole-4-carboxamide + 5,6,7,8-Tetrahydrofolate | c_ere | 2.1.2.2 | - | -
phosphoribosylglycinamide formyltransferase | N2-Formyl-N1-(5-phospho-D-ribosyl)glycinamide + H+ + 5,6,7,8-Tetrahydrofolate <=> 10-Formyltetrahydrofolate + N1-(5-Phospho-D-ribosyl)glycinamide | c_ere | 2.1.2.2 | - | -

Subsystem: Purine metabolism